# Cardiolipin Biosynthesis CL(i-14:0/i-13:0/a-13:0/i-15:0) (SMP0061996, PW062948)

Organism: Homo sapiens
Category: Disease

## Summary
Cardiolipin (CL) is an important component of the inner mitochondrial membrane where it constitutes about 20% of the total lipid composition. It is essential for the optimal function of numerous enzymes that are involved in mitochondrial energy metabolism. (Wikipedia) Cardiolipin biosynthesis occurs mainly in the mitochondria, but there also exists an alternative synthesis route for CDP-diacylglycerol that takes place in the endoplasmic reticulum. This second route may supplement this pathway. All membrane-localized enzymes are coloured dark green in the image. First, dihydroxyacetone phosphate (or glycerone phosphate) from glycolysis is used by the cytosolic enzyme glycerol-3-phosphate dehydrogenase [NAD(+)] to synthesize sn-glycerol 3-phosphate. Second, the mitochondrial outer membrane enzyme glycerol-3-phosphate acyltransferase esterifies an acyl-group to the sn-1 position of sn-glycerol 3-phosphate to form 1-acyl-sn-glycerol 3-phosphate (lysophosphatidic acid or LPA). Third, the enzyme 1-acyl-sn-glycerol-3-phosphate acyltransferase converts LPA into phosphatidic acid (PA or 1,2-diacyl-sn-glycerol 3-phosphate) by esterifying an acyl-group to the sn-2 position of the glycerol backbone. PA is then transferred to the inner mitochondrial membrane to continue cardiolipin synthesis. Fourth, magnesium-dependent phosphatidate cytidylyltransferase catalyzes the conversion of PA into CDP-diacylglycerol. Fifth, CDP-diacylglycerol--glycerol-3-phosphate 3-phosphatidyltransferase synthesizes phosphatidylglycerophosphate (PGP). Sixth, phosphatidylglycerophosphatase and protein-tyrosine phosphatase dephosphorylates PGP to form phosphatidylglycerol (PG). Last, cardiolipin synthase catalyzes the synthesis of cardiolipin by transferring a phosphatidyl group from a second CDP-diacylglycerol to PG. It requires a divalent metal cation cofactor. Newly synthesized cardiolipins undergo remodeling, a process carried out by the enzyme tafazzin. A mutated tafazzin gene disrupts this post-synthetic remodeling and causes Barth syndrome (BTHS), an X-linked human disease (PMID: 16973164). BTHS patients seem to lack acyl specificity and consequently, many potential cardiolipin species can exist (PMID: 16226238).

## Proteins
Phosphatidate cytidylyltransferase 2 (CDS2, O95674); Cardiolipin synthase (CRLS1, Q9UJA2); CDP-diacylglycerol--glycerol-3-phosphate 3-phosphatidyltransferase, mitochondrial (PGS1, Q32NB8); Glycerol-3-phosphate acyltransferase 1, mitochondrial (GPAM, Q9HCL2); Glycerol-3-phosphate dehydrogenase [NAD(+)], cytoplasmic (GPD1, P21695); Phosphatidylglycerophosphatase and protein-tyrosine phosphatase 1 (PTPMT1, Q8WUK0); 1-acyl-sn-glycerol-3-phosphate acyltransferase epsilon (AGPAT5, Q9NUQ2)

## Metabolites
CDP-DG(a-13:0/i-15:0); CDP-DG(i-14:0/i-13:0); CL(i-14:0/i-13:0/a-13:0/i-15:0); Coenzyme A; Cytidine monophosphate; Cytidine triphosphate; Dihydroxyacetone phosphate; Glycerol 3-phosphate; Hydrogen Ion; Isotetradecanoyl-CoA; Isotridecanoyl-CoA; LPA(i-14:0/0:0); NAD; NADH; PA(i-14:0/i-13:0); PG(i-14:0/i-13:0); PGP(i-14:0/i-13:0); Phosphate; Pyrophosphate; Water

## Reactions
1. NADH + Dihydroxyacetone phosphate + Hydrogen Ion => NAD + Glycerol 3-phosphate; catalyst: Glycerol-3-phosphate dehydrogenase [NAD(+)], cytoplasmic (GPD1)
2. Isotetradecanoyl-CoA + Glycerol 3-phosphate => Coenzyme A + LPA(i-14:0/0:0); catalyst: Glycerol-3-phosphate acyltransferase 1, mitochondrial (GPAM)
3. LPA(i-14:0/0:0) + Isotridecanoyl-CoA => PA(i-14:0/i-13:0) + Coenzyme A; catalyst: 1-acyl-sn-glycerol-3-phosphate acyltransferase epsilon (AGPAT5)
4. PA(i-14:0/i-13:0) + Cytidine triphosphate => CDP-DG(i-14:0/i-13:0) + Pyrophosphate; catalyst: Phosphatidate cytidylyltransferase 2 (CDS2); EC 2.7.7.41
5. CDP-DG(i-14:0/i-13:0) + Glycerol 3-phosphate => Cytidine monophosphate + PGP(i-14:0/i-13:0); catalyst: CDP-diacylglycerol--glycerol-3-phosphate 3-phosphatidyltransferase, mitochondrial (PGS1); EC 2.7.8.5
6. Water + PGP(i-14:0/i-13:0) => PG(i-14:0/i-13:0) + Phosphate; catalyst: Phosphatidylglycerophosphatase and protein-tyrosine phosphatase 1 (PTPMT1)
7. PG(i-14:0/i-13:0) + CDP-DG(a-13:0/i-15:0) => Cytidine monophosphate + CL(i-14:0/i-13:0/a-13:0/i-15:0); catalyst: Cardiolipin synthase (CRLS1)

## Linked pathways
Glycolysis via Dihydroxyacetone phosphate

## References
PMID 16678169, PMID 21173190, PMID 22409430, PMID 18238778, PMID 16460752, PMID 24549054, PMID 7772607, PMID 14702039, PMID 17974005